Purine and Pyrimidine Biosynthesis in an organism or community that the file does not name
Subsystem of NausubeliERTm6 (maureencarey/paradigm), a genome-scale metabolic model of an organism or community that the file does not name. It holds 3 reactions and 5 genes.
The model file names no subsystems; reactions are grouped by the subsystem or pathway that their identifiers have in BiGG, VMH, KEGG or MetaCyc, so a group may be only a fragment of its pathway.

reaction | equation | compartment | EC | gene rule | PMID
CTPS2: CTP synthase (glutamine) | ATP + L-Glutamine + H2O + UTP => ADP + CTP + L-Glutamate + 2 H+ + Phosphate | cytosol | 6.3.4.2 | NESG_00266-t26_1-p1 | -
GK2: Guanylate kinase  GMPdATP | DATP + GMP => DADP + GDP | cytosol | 2.7.4.8 | NESG_00903-t26_1-p1 | -
YUMPS: YUMP synthetase | Alpha-D-Ribose 5-phosphate + Uracil => H2O + Pseudouridine 5 phosphate C9H11N2O9P | cytosol | - | NESG_00176-t26_1-p1 or NESG_01524-t26_1-p1 or NESG_01586-t26_1-p1 | -

Genes: NESG_00266-t26_1-p1, NESG_00903-t26_1-p1, NESG_00176-t26_1-p1, NESG_01524-t26_1-p1, NESG_01586-t26_1-p1